A KEGG organism pathway
Organism: Salmonella enterica subsp. enterica serovar Heidelberg SL476 (Prokaryotes > Bacteria > Enterobacteria > Salmonella)
Derived from the reference map by orthology, which does not show that the pathway is active here.

Interactions and regulation (reference wiring, genes placed by orthology):
  SeHA_C0926 [slrP] inhibits trx by ubiquitination.

Genes:
  SeHA_C1201: inositol phosphate phosphatase SopB [K13085; EC 3.1.3.78]
  SeHA_C1340: protein SifA [K15347]
  SeHA_C1070: homologous to secreted protein SopD [K23936]
  SeHA_C2955: effector protein pipB2 [K15352]
  SeHA_C1537: secreted effector protein [K15350]
  SeHA_C1538: secretion system effector SseG [K15351]
  SeHA_C1810: secreted effector protein [K15349]
  SeHA_C2479: leucine-rich repeat protein [K15353]
  SeHA_C3072: cell invasion protein SipA [K13284]
  SeHA_C1163: guanine nucleotide exchange factor SopE [K13741]
  SeHA_C2059: guanine nucleotide exchange factor SopE [K13741]
  SeHA_C2173: flagellin [K02406]
  SeHA_C2947: flagellin [K02406]
  htpG (SeHA_C0592): chaperone protein HtpG [K04079]
  SeHA_C1197: pathogenicity island-encoded protein A [K23941]
  SeHA_C3054: secreted effector protein [K08598]
  SeHA_C2527: deubiquitinase [K18015; EC 3.4.22.-]
  gapA (SeHA_C1417): gIyceraldehyde-3-phosphate dehydrogenase [K00134; EC 1.2.1.12]
  SeHA_C2367: NleB [K23945]
  SeHA_C0926: leucine-rich repeat protein [K23946; EC 2.3.2.27]
  trx (SeHA_C4245): thioredoxin [K03671]
  SeHA_C3061: protein PrgJ [K22487]
  eprI (SeHA_C3062): type III secretion apparatus needle protein [K03221]
  eprI (SeHA_C1539): type III secretion apparatus needle protein [K03221]
  SeHA_C3075: cell invasion protein SipB [K13285]

Name of this pathway: Salmonella infection - Salmonella enterica subsp. enterica serovar Heidelberg SL476
KEGG pathway seh05132
Class: Human Diseases > Infectious disease: bacterial

Salmonella infection usually presents as a self-limiting gastroenteritis or the more severe typhoid fever and bacteremia. The common disease-causing Salmonella species in human is a single species, Salmonella enterica, which has numerous serovars. Following intestinal colonization Salmonella inject effector proteins into the host cells using a type III secretion system (T3SS), T3SS1. Then a small group of effector proteins induce rearrangement of the actin cytoskeleton resulting in membrane ruffles and rapid internalization of the bacteria.The T3SS2 is responsible for translocating effector proteins that direct Salmonella-containing vacuole (SCV) maturation. The majority of the bacteria are known to survive and replicate in SCV.
